Organism: Escherichia coli O157:H7
Category: Metabolite Pathway / Metabolic
Propagated by homology from SMP0641495

## Description
Phospholipids are membrane components in E. coli. The major phospholipids of E. coli are phosphatidylethanolamine, phosphatidylglycerol, and cardiolipin. All phospholipids contain sn-glycerol-3-phosphate esterified with fatty acids at the sn-1 and sn-2 positions. The reaction starts from a glycerone phosphate (dihydroxyacetone phosphate) produced in glycolysis. The glycerone phosphate is transformed into an sn-glycerol 3-phosphate (glycerol 3 phosphate) by NADPH-driven glycerol-3-phosphate dehydrogenase. sn-Glycerol 3-phosphate is transformed to a 1-acyl-sn-glycerol 3-phosphate (lysophosphatidic acid). This can be achieved by an sn-glycerol-3-phosphate acyltransferase that interacts either with a long-chain acyl-CoA or with an acyl-[acp]. The 1-acyl-sn-glycerol 3-phosphate is transformed into a 1,2-diacyl-sn-glycerol 3-phosphate (phosphatidic acid) through a 1-acylglycerol-3-phosphate O-acyltransferase. This compound is then converted into a CPD-diacylglycerol through a CTP phosphatidate cytididyltransferase. CPD-diacylglycerol can be transformed either into an L-1-phosphatidylserine or an L-1-phosphatidylglycerol-phosphate through a phosphatidylserine synthase or a phosphatidylglycerophosphate synthase, respectively. The L-1-phosphatidylserine transforms into L-1-phosphatidylethanolamine through a phosphatidylserine decarboxylase. On the other hand, L-1-phosphatidylglycerol-phosphate gets transformed into an L-1-phosphatidyl-glycerol through a phosphatidylglycerophosphatase. These 2 products combine to produce a cardiolipin and an ethanolamine. The L-1 phosphatidyl-glycerol can also interact with cardiolipin synthase resulting in a glycerol and a cardiolipin.

## References
PMID 8041620, PMID 9278503, PMID 16738553, PMID 10074094, PMID 6251087, PMID 6997313, PMID 1557036, PMID 2995358

Pathway: Cardiolipin Biosynthesis CL(16:1(9Z)/18:1(9Z)/16:1(9Z)/14:0) (SMP0676309)